Model Exported from COBRA Toolbox (bnsb-lab-iith/NAViFluX): Pantothenate and CoA biosynthesis
Organism: an organism or community that the file does not name
20 reactions and 24 genes.

reaction | equation | compartment | EC | gene rule | PMID
R04441__cytop: (R)-2,3-Dihydroxy-3-methylbutanoate <=> 3-Methyl-2-oxobutanoic acid + H2O | (R)-2,3-Dihydroxy-3-methylbutanoate ⇌ H2O + 3-Methyl-2-oxobutanoic acid | cytosol | - | CNAG_05497 or CNAG_06540 or CNAG_06540 | -
R01214__cytop: L-Valine + 2-Oxoglutarate <=> 3-Methyl-2-oxobutanoic acid + L-Glutamate | 2-Oxoglutarate + L-Valine ⇌ L-Glutamate + 3-Methyl-2-oxobutanoic acid | cytosol | - | CNAG_06373 or CNAG_05664 or CNAG_06370 | -
R00904__mito: 3-Aminopropanal + NAD+ + H2O <=> beta-Alanine + NADH + H+ | H2O + NAD+ + 3-Aminopropanal ⇌ NADH + H+ + beta-Alanine | unknownCompartment3 | - | CNAG_06628 or CNAG_03269 or CNAG_01078 | -
R02473__mito: ATP + (R)-Pantoate + beta-Alanine => AMP + Diphosphate + Pantothenate | ATP + beta-Alanine + (R)-Pantoate → Diphosphate + AMP + Pantothenate | unknownCompartment3 | - | CNAG_07414 | -
R00904__cytop: 3-Aminopropanal + NAD+ + H2O <=> beta-Alanine + NADH + H+ | H2O + NAD+ + 3-Aminopropanal ⇌ NADH + H+ + beta-Alanine | cytosol | - | CNAG_06018 or CNAG_06010 or CNAG_03269 or CNAG_06010 or CNAG_06628 or CNAG_00733 or CNAG_06018 or CNAG_01078 | -
R03036__cytop: Dephospho-CoA + H2O <=> Pantetheine 4'-phosphate + AMP | H2O + Dephospho-CoA ⇌ AMP + Pantetheine 4'-phosphate | cytosol | - | CNAG_05568 or CNAG_00317 or CNAG_00316 | -
R02971__cytop: ATP + Pantetheine <=> ADP + Pantetheine 4'-phosphate | ATP + Pantetheine ⇌ ADP + Pantetheine 4'-phosphate | cytosol | - | CNAG_02866 | -
R03018__cytop: ATP + Pantothenate <=> ADP + D-4'-Phosphopantothenate | ATP + Pantothenate ⇌ ADP + D-4'-Phosphopantothenate | cytosol | - | CNAG_02866 | -
R04231__cytop: CTP + D-4'-Phosphopantothenate + L-Cysteine => CMP + Diphosphate + (R)-4'-Phosphopantothenoyl-L-cysteine | CTP + L-Cysteine + D-4'-Phosphopantothenate → Diphosphate + CMP + (R)-4'-Phosphopantothenoyl-L-cysteine | cytosol | - | CNAG_02222 | -
R03269__cytop: (R)-4'-Phosphopantothenoyl-L-cysteine => Pantetheine 4'-phosphate + CO2 | (R)-4'-Phosphopantothenoyl-L-cysteine → CO2 + Pantetheine 4'-phosphate | cytosol | - | CNAG_00909 | -
R04391__cytop: ATP + N-((R)-Pantothenoyl)-L-cysteine <=> ADP + (R)-4'-Phosphopantothenoyl-L-cysteine | ATP + N-((R)-Pantothenoyl)-L-cysteine ⇌ ADP + (R)-4'-Phosphopantothenoyl-L-cysteine | cytosol | - | CNAG_02866 | -
R00130__cytop: ATP + Dephospho-CoA => ADP + CoA | ATP + Dephospho-CoA → ADP + CoA | cytosol | - | CNAG_02787 | -
R02472__mito: NADP+ + (R)-Pantoate <=> NADPH + H+ + 2-Dehydropantoate | NADP+ + (R)-Pantoate ⇌ NADPH + H+ + 2-Dehydropantoate | unknownCompartment3 | - | CNAG_05460 | -
R01226__mito: 5,10-Methylenetetrahydrofolate + 3-Methyl-2-oxobutanoic acid + H2O <=> Tetrahydrofolate + 2-Dehydropantoate | H2O + 3-Methyl-2-oxobutanoic acid + 5,10-Methylenetetrahydrofolate ⇌ Tetrahydrofolate + 2-Dehydropantoate | unknownCompartment3 | - | CNAG_04599 | -
R00226__mito: 2 Pyruvate => CO2 + (S)-2-Acetolactate | 2 Pyruvate → CO2 + (S)-2-Acetolactate | unknownCompartment3 | - | CNAG_00268 | -
R04439__mito: (R)-2,3-Dihydroxy-3-methylbutanoate + NADP+ <=> (S)-2-Acetolactate + NADPH + H+ | NADP+ + (R)-2,3-Dihydroxy-3-methylbutanoate ⇌ NADPH + H+ + (S)-2-Acetolactate | unknownCompartment3 | - | CNAG_05725 | -
R04441__mito: (R)-2,3-Dihydroxy-3-methylbutanoate <=> 3-Methyl-2-oxobutanoic acid + H2O | (R)-2,3-Dihydroxy-3-methylbutanoate ⇌ H2O + 3-Methyl-2-oxobutanoic acid | unknownCompartment3 | - | CNAG_06540 or CNAG_05497 or CNAG_06540 | -
R01214__mito: L-Valine + 2-Oxoglutarate <=> 3-Methyl-2-oxobutanoic acid + L-Glutamate | 2-Oxoglutarate + L-Valine ⇌ L-Glutamate + 3-Methyl-2-oxobutanoic acid | unknownCompartment3 | - | CNAG_05664 or CNAG_06373 or CNAG_06370 | -
R00489__cytop: L-Aspartate => beta-Alanine + CO2 | L-Aspartate → CO2 + beta-Alanine | cytosol | - | CNAG_05260 | -
R04439__cytop: (R)-2,3-Dihydroxy-3-methylbutanoate + NADP+ <=> (S)-2-Acetolactate + NADPH + H+ | NADP+ + (R)-2,3-Dihydroxy-3-methylbutanoate ⇌ NADPH + H+ + (S)-2-Acetolactate | cytosol | - | - | -